A KEGG organism pathway
Organism: Citrus sinensis (Valencia orange) (Eukaryotes > Plants > Eudicots > Rue family) (part 6 of 6)
Derived from the reference map by orthology, which does not show that the pathway is active here.

Further reactions:
  Aminofructose 6-phosphate <=> Iminoerythrose 4-phosphate. Aminofructose 6-phosphate + D-Ribose 5-phosphate <=> Iminoerythrose 4-phosphate + Sedoheptulose 7-phosphate (R06590, EC 2.2.1.1). Catalysed by transketolase: 102622121.
  Cadaverine <=> 5-Aminopentanal. Cadaverine + H2O + Oxygen <=> 5-Aminopentanal + Ammonia + Hydrogen peroxide (R06740, EC 1.4.3.21). Catalysed by primary-amine oxidase: 102610710, 102611727, 102618241, 102623979, 102624545, 102625302, 102628236.
  AMP <=> ADP. ADP + H2O <=> AMP + Orthophosphate (R00122, EC 3.6.1.5). Catalysed by apyrase: 102616215; apyrase: 102627845.
  AMP <=> ADP. ATP + AMP <=> 2 ADP (R00127, EC 2.7.4.3). Catalysed by adenylate kinase: 102614932, 102616896, 102619587, 102622174, 102627417, 102628633, 102630046, 102630068; adenylate kinase: 102619152.
  AMP <=> IMP. AMP + H2O <=> IMP + Ammonia (R00181, EC 3.5.4.6). Catalysed by AMP deaminase: 102615426, 102618723.
  IMP <=> 1-(5'-Phosphoribosyl)-5-formamido-4-imidazolecarboxamide. IMP + H2O <=> 1-(5'-Phosphoribosyl)-5-formamido-4-imidazolecarboxamide (R01127, EC 3.5.4.10). Catalysed by phosphoribosylaminoimidazolecarboxamide formyltransferase / IMP cyclohydrolase: 102621065.
  IMP <=> Xanthosine 5'-phosphate. IMP + NAD+ + H2O <=> Xanthosine 5'-phosphate + NADH + H+ (R01130, EC 1.1.1.205). Catalysed by IMP dehydrogenase: 102609170.
  Xanthosine 5'-phosphate <=> Xanthine. Xanthosine 5'-phosphate + Diphosphate <=> Xanthine + 5-Phospho-alpha-D-ribose 1-diphosphate (R02142, EC 2.4.2.8). Catalysed by hypoxanthine phosphoribosyltransferase: 102612345.
  Xanthosine 5'-phosphate <=> Xanthosine. Xanthosine 5'-phosphate + H2O <=> Xanthosine + Orthophosphate (R02719, EC 3.1.3.5). Catalysed by 5'/3'-nucleotidase: 102624443, 102626546.
  7-Methylxanthine <=> Theobromine. S-Adenosyl-L-methionine + 7-Methylxanthine <=> S-Adenosyl-L-homocysteine + Theobromine (R07919, EC 2.1.1.160). Catalysed by caffeine synthase: 102617008.
  Theobromine <=> Caffeine. S-Adenosyl-L-methionine + Theobromine <=> S-Adenosyl-L-homocysteine + Caffeine (R07920, EC 2.1.1.160). Catalysed by caffeine synthase: 102617008.
  L-Asparagine <=> L-Aspartate. L-Asparagine + H2O <=> L-Aspartate + Ammonia (R00485, EC 3.5.1.1). Catalysed by L-asparaginase / beta-aspartyl-peptidase: 102621554, 102626326.
  Sulfate <=> Adenylyl sulfate. ATP + Sulfate <=> Diphosphate + Adenylyl sulfate (R00529, EC 2.7.7.4). Catalysed by 3'-phosphoadenosine 5'-phosphosulfate synthase: 102622748, 102629232.
  L-Asparagine <=> L-Aspartate. ATP + L-Aspartate + L-Glutamine + H2O <=> AMP + Diphosphate + L-Asparagine + L-Glutamate (R00578, EC 6.3.5.4). Catalysed by asparagine synthase (glutamine-hydrolysing): 102618937, 102628580.
  N-Acetylornithine <=> L-Ornithine. N-Acetylornithine + H2O <=> Acetate + L-Ornithine (R00669, EC 3.5.1.14, 3.5.1.16). Catalysed by acetylornithine deacetylase: 102630616; aminoacylase: 102611318, 102622833.
  (S)-Lactate <=> Pyruvate. (S)-Lactate + NAD+ <=> Pyruvate + NADH + H+ (R00703, EC 1.1.1.27). Catalysed by L-lactate dehydrogenase: 102614633.
  Ethanol <=> Acetaldehyde. Ethanol + NADP+ <=> Acetaldehyde + NADPH + H+ (R00746, EC 1.1.1.2). Catalysed by alcohol dehydrogenase (NADP+): 102606883, 102617169, 102617839, 102618598, 102618972, 102619186.
  Ethanol <=> Acetaldehyde. Ethanol + NAD+ <=> Acetaldehyde + NADH + H+ (R00754, EC 1.1.1.1). Catalysed by alcohol dehydrogenase: 102625728; S-(hydroxymethyl)glutathione dehydrogenase / alcohol dehydrogenase: 102620534, 102621551, 102623145, 102628355, 102629862, 102630329, 112498952; alcohol dehydrogenase class-P: 102625728, 102616565, 102616862, 102618125, 102623839.
  5-Phosphoribosylamine <=> 5-Phospho-alpha-D-ribose 1-diphosphate. 5-Phosphoribosylamine + Diphosphate + L-Glutamate <=> L-Glutamine + 5-Phospho-alpha-D-ribose 1-diphosphate + H2O (R01072, EC 2.4.2.14). Catalysed by amidophosphoribosyltransferase: 102622004.
  L-Leucine <=> 4-Methyl-2-oxopentanoate. L-Leucine + 2-Oxoglutarate <=> 4-Methyl-2-oxopentanoate + L-Glutamate (R01090, EC 2.6.1.42). Catalysed by branched-chain amino acid aminotransferase: 102614136, 102614378, 102614611, 102627781, 102628273, 102628935.
  Butanoyl-CoA <=> Crotonoyl-CoA. Butanoyl-CoA + FAD <=> FADH2 + Crotonoyl-CoA (R01175, EC 1.3.3.6, 1.3.8.7). Catalysed by acyl-CoA oxidase: 102613088, 102613384, 102613688, 102615515, 102619168, 102619982; acyl-CoA dehydrogenase: 102629514, 102629799.
  L-Asparagine <=> 3-Cyano-L-alanine. L-Asparagine <=> 3-Cyano-L-alanine + H2O (R01267, EC 3.5.5.4, 4.2.1.65). Catalysed by beta-cyano-L-alanine hydratase/nitrilase: 102624718, 102626612.
  alpha-D-Glucose <=> beta-D-Glucose (R01602, EC 5.1.3.3). Catalysed by aldose 1-epimerase: 102619412, 102623935, 102625637, 102625926, 102626660.
  beta-D-Glucose <=> beta-D-Glucose 6-phosphate. ATP + beta-D-Glucose <=> ADP + beta-D-Glucose 6-phosphate (R01600, EC 2.7.1.1). Catalysed by hexokinase: 102577960, 102607776, 102612701, 102626483, 102626762.
  alpha-D-Glucose <=> alpha-D-Glucose 6-phosphate. ATP + alpha-D-Glucose <=> ADP + alpha-D-Glucose 6-phosphate (R01786, EC 2.7.1.1). Catalysed by hexokinase: 102577960, 102607776, 102612701, 102626483, 102626762.
  (S)-3-Hydroxybutanoyl-CoA <=> Acetoacetyl-CoA. (S)-3-Hydroxybutanoyl-CoA + NAD+ <=> Acetoacetyl-CoA + NADH + H+ (R01975, EC 1.1.1.35). Catalysed by enoyl-CoA hydratase/3-hydroxyacyl-CoA dehydrogenase: 102609147, 102623634.
  2-Hexaprenyl-3-methyl-5-hydroxy-6-methoxy-1,4-benzoquinone <=> Ubiquinone-6. 2-Hexaprenyl-3-methyl-5-hydroxy-6-methoxy-1,4-benzoquinone + S-Adenosyl-L-methionine <=> Ubiquinone-6 + S-Adenosyl-L-homocysteine (R02175, EC 2.1.1.64). Catalysed by polyprenyldihydroxybenzoate methyltransferase / 3-demethylubiquinol 3-O-methyltransferase: 102628803.
  N-Acetylornithine <=> N-Acetyl-L-glutamate 5-semialdehyde. N-Acetylornithine + 2-Oxoglutarate <=> N-Acetyl-L-glutamate 5-semialdehyde + L-Glutamate (R02283, EC 2.6.1.11). Catalysed by acetylornithine aminotransferase: 102621383.
  Cinnamaldehyde <=> Cinnamoyl-CoA. Cinnamaldehyde + CoA + NADP+ <=> Cinnamoyl-CoA + NADPH + H+ (R02506, EC 1.2.1.44). Catalysed by cinnamoyl-CoA reductase: 102608002, 102608284, 102615114, 102615391, 102629773.
  (+)-Neomenthol <=> (-)-Menthone. (+)-Neomenthol + NADP+ <=> (-)-Menthone + NADPH + H+ (R02548, EC 1.1.1.208). Catalysed by (+)-neomenthol dehydrogenase: 102610031, 127901382, 127901472.
  Prunasin <=> Mandelonitrile. Prunasin + H2O <=> Mandelonitrile + D-Glucose (R02558, EC 3.2.1.21). Catalysed by beta-glucosidase: 102610687, 102622210, 102624782, 102625094, 102626583, 102626910, 102629109, 102629593, 102629756, 102629873, 102630164; beta-glucosidase: 102608655, 102608939, 102611033, 102614195, 102614874, 102619134, 102627558, 127900830; beta-glucosidase: 102607393, 102608376, 102611632, 102613103, 102616850, 102626414, 102626707, 102627000.
  Long-chain acyl-CoA <=> Long-chain fatty acid. Long-chain acyl-CoA + H2O <=> Long-chain fatty acid + CoA (R09450, EC 3.1.2.2). Catalysed by acyl-coenzyme A thioesterase 1/2/4: 102621834, 127898627.
  Long-chain acyl-CoA <=> Wax ester (R09474, EC 2.3.1.20). Catalysed by diacylglycerol/phytol O-acyltransferase: 102611338, 102612318, 102613124, 102621939.
  Long-chain acyl-CoA <=> Long-chain alcohol. Long-chain acyl-CoA + 2 NADPH + 2 H+ <=> Long-chain alcohol + 2 NADP+ + CoA (R10104, EC 1.2.1.84). Catalysed by alcohol-forming fatty acyl-CoA reductase: 102617900, 102619505, 102619862, 102627670, 102628980, 102629259, 102629857.
  Long-chain alcohol <=> Wax ester. Long-chain acyl-CoA + Long-chain alcohol <=> CoA + Wax ester (R13459, EC 2.3.1.75). Catalysed by long-chain-alcohol O-fatty-acyltransferase: 102630342.
  Tropine <=> Tropinone. Tropine + NADP+ <=> Tropinone + NADPH + H+ (R02832, EC 1.1.1.206). Catalysed by tropinone reductase I: 102609239, 102609696, 102610117, 102610431, 102610730, 102611363, 102612070, 102612645, 102613350, 102613969, 102617904, 102623136, 102629304, 102629606.
  Prunasin <=> Amygdalin. Prunasin + D-Glucose <=> Amygdalin + H2O (R02985, EC 3.2.1.21). Catalysed by beta-glucosidase: 102610687, 102622210, 102624782, 102625094, 102626583, 102626910, 102629109, 102629593, 102629756, 102629873, 102630164; beta-glucosidase: 102608655, 102608939, 102611033, 102614195, 102614874, 102619134, 102627558, 127900830; beta-glucosidase: 102607393, 102608376, 102611632, 102613103, 102616850, 102626414, 102626707, 102627000.
  (S)-3-Hydroxybutanoyl-CoA <=> Crotonoyl-CoA. (S)-3-Hydroxybutanoyl-CoA <=> Crotonoyl-CoA + H2O (R03026, EC 4.2.1.17). Catalysed by enoyl-CoA hydratase: 102617029; enoyl-CoA hydratase/3-hydroxyacyl-CoA dehydrogenase: 102609147, 102623634.
  (S)-2-Methylbutanoyl-CoA <=> 2-Methylbut-2-enoyl-CoA. (S)-2-Methylbutanoyl-CoA + Acceptor <=> 2-Methylbut-2-enoyl-CoA + Reduced acceptor (R03172, EC 1.3.8.7). Catalysed by acyl-CoA dehydrogenase: 102629514, 102629799.
  Links (S)-2-Methylbutanoyl-CoA and CoA. (S)-2-Methylbutanoyl-CoA + Enzyme N6-(dihydrolipoyl)lysine <=> CoA + [Dihydrolipoyllysine-residue (2-methylpropanoyl)transferase] S-(2-methylbutanoyl)dihydrolipoyllysine (R03174, EC 2.3.1.168). Catalysed by 2-oxoisovalerate dehydrogenase E2 component (dihydrolipoyl transacylase): 102607682.
  Lathosterol <=> 5alpha-Cholest-8-en-3beta-ol (R03353, EC 5.3.3.5). Catalysed by cholestenol Delta-isomerase: 102606772, 102607060, 102618211, 102624206.
  (3Z)-Phytochromobilin <=> Biliverdin. (3Z)-Phytochromobilin + 2 Oxidized ferredoxin <=> Biliverdin + 2 Reduced ferredoxin (R03678, EC 1.3.7.4). Catalysed by phytochromobilin:ferredoxin oxidoreductase: 102609362.
  5-Phosphoribosylamine <=> 5'-Phosphoribosylglycinamide. ATP + 5-Phosphoribosylamine + Glycine <=> ADP + Orthophosphate + 5'-Phosphoribosylglycinamide (R04144, EC 6.3.4.13). Catalysed by phosphoribosylamine---glycine ligase: 102615577.
  5'-Phosphoribosylglycinamide <=> 5'-Phosphoribosyl-N-formylglycinamide. 10-Formyltetrahydrofolate + 5'-Phosphoribosylglycinamide <=> Tetrahydrofolate + 5'-Phosphoribosyl-N-formylglycinamide (R04325, EC 2.1.2.2). Catalysed by phosphoribosylglycinamide formyltransferase: 102631099.
  5'-Phosphoribosyl-N-formylglycinamide <=> 2-(Formamido)-N1-(5'-phosphoribosyl)acetamidine. ATP + 5'-Phosphoribosyl-N-formylglycinamide + L-Glutamine + H2O <=> ADP + Orthophosphate + 2-(Formamido)-N1-(5'-phosphoribosyl)acetamidine + L-Glutamate (R04463, EC 6.3.5.3). Catalysed by phosphoribosylformylglycinamidine synthase: 102627776.
  2-(Formamido)-N1-(5'-phosphoribosyl)acetamidine <=> Aminoimidazole ribotide. ATP + 2-(Formamido)-N1-(5'-phosphoribosyl)acetamidine <=> ADP + Orthophosphate + Aminoimidazole ribotide (R04208, EC 6.3.3.1). Catalysed by phosphoribosylformylglycinamidine cyclo-ligase: 102611038, 127902964.
  1-(5-Phospho-D-ribosyl)-5-amino-4-imidazolecarboxylate <=> Aminoimidazole ribotide. 1-(5-Phospho-D-ribosyl)-5-amino-4-imidazolecarboxylate <=> Aminoimidazole ribotide + CO2 (R04209, EC 4.1.1.21). Catalysed by phosphoribosylaminoimidazole carboxylase: 102626933.
  1-(5-Phospho-D-ribosyl)-5-amino-4-imidazolecarboxylate <=> 1-(5'-Phosphoribosyl)-5-amino-4-(N-succinocarboxamide)-imidazole. ATP + 1-(5-Phospho-D-ribosyl)-5-amino-4-imidazolecarboxylate + L-Aspartate <=> ADP + Orthophosphate + 1-(5'-Phosphoribosyl)-5-amino-4-(N-succinocarboxamide)-imidazole (R04591, EC 6.3.2.6). Catalysed by phosphoribosylaminoimidazole-succinocarboxamide synthase: 102609947.
  1-(5'-Phosphoribosyl)-5-amino-4-(N-succinocarboxamide)-imidazole <=> 1-(5'-Phosphoribosyl)-5-amino-4-imidazolecarboxamide. 1-(5'-Phosphoribosyl)-5-amino-4-(N-succinocarboxamide)-imidazole <=> Fumarate + 1-(5'-Phosphoribosyl)-5-amino-4-imidazolecarboxamide (R04559, EC 4.3.2.2). Catalysed by adenylosuccinate lyase: 102621807.
  1-(5'-Phosphoribosyl)-5-amino-4-imidazolecarboxamide <=> 1-(5'-Phosphoribosyl)-5-formamido-4-imidazolecarboxamide. 10-Formyltetrahydrofolate + 1-(5'-Phosphoribosyl)-5-amino-4-imidazolecarboxamide <=> Tetrahydrofolate + 1-(5'-Phosphoribosyl)-5-formamido-4-imidazolecarboxamide (R04560, EC 2.1.2.3). Catalysed by phosphoribosylaminoimidazolecarboxamide formyltransferase / IMP cyclohydrolase: 102621065.
  (2S,3S)-3-Hydroxy-2-methylbutanoyl-CoA <=> 2-Methylbut-2-enoyl-CoA. (2S,3S)-3-Hydroxy-2-methylbutanoyl-CoA <=> 2-Methylbut-2-enoyl-CoA + H2O (R04204, EC 4.2.1.17). Catalysed by enoyl-CoA hydratase: 102617029.
  (-)-Jasmonic acid <=> Methyl jasmonate. S-Adenosyl-L-methionine + (-)-Jasmonic acid <=> S-Adenosyl-L-homocysteine + Methyl jasmonate (R05759, EC 2.1.1.141). Catalysed by jasmonate O-methyltransferase: 102613669, 102613959, 102620435.
  Divinyl chlorophyllide a <=> Chlorophyllide. Divinyl chlorophyllide a + NADPH + H+ <=> Chlorophyllide + NADP+ (R06272, EC 1.3.1.75). Catalysed by divinyl chlorophyllide a 8-vinyl-reductase: 102611623.
  Chlorophyllide <=> Protochlorophyllide. Chlorophyllide + NADP+ <=> Protochlorophyllide + NADPH + H+ (R03845, EC 1.3.1.33). Catalysed by protochlorophyllide reductase: 102614959.
  Protochlorophyllide <=> Divinylprotochlorophyllide. Divinylprotochlorophyllide + NADPH + H+ <=> Protochlorophyllide + NADP+ (R06896, EC 1.3.1.75). Catalysed by divinyl chlorophyllide a 8-vinyl-reductase: 102611623.
  Chlorophyllide <=> Chlorophyll a. Chlorophyll a + H2O <=> Chlorophyllide + Phytol (R05618, EC 3.1.1.14). Catalysed by chlorophyllase: CHLASE1 (102578008), 102620504, 102621972, 127901493.
  Chlorophyll a <=> Pheophytin a. Chlorophyll a + 2 H+ <=> Pheophytin a + Magnesium cation (R08584, EC 4.99.1.10). Catalysed by magnesium dechelatase: 102607042, 102625350.
  Chlorophyllide <=> Chlorophyll a. Chlorophyllide + Phytyl diphosphate <=> Chlorophyll a + Diphosphate (R06284, EC 2.5.1.62). Catalysed by chlorophyll/bacteriochlorophyll a synthase: 102615732.
  Chlorophyllide <=> 7(1)-Hydroxychlorophyllide a. Chlorophyllide + Oxygen + NADPH + H+ <=> 7(1)-Hydroxychlorophyllide a + H2O + NADP+ (R08203, EC 1.14.13.122). Catalysed by chlorophyllide a oxygenase: 102606628.
  7(1)-Hydroxychlorophyllide a <=> Chlorophyllide b. 7(1)-Hydroxychlorophyllide a + Oxygen + NADPH + H+ <=> Chlorophyllide b + 2 H2O + NADP+ (R08204, EC 1.14.13.122). Catalysed by chlorophyllide a oxygenase: 102606628.
  Chlorophyllide b <=> Chlorophyll b. Chlorophyllide b + Phytyl diphosphate <=> Chlorophyll b + Diphosphate (R09067, EC 2.5.1.62). Catalysed by chlorophyll/bacteriochlorophyll a synthase: 102615732.
  Chlorophyll b <=> 7(1)-Hydroxychlorophyll a. 7(1)-Hydroxychlorophyll a + NAD+ <=> Chlorophyll b + NADH + H+ (R09069, EC 1.1.1.294). Catalysed by chlorophyll(ide) b reductase: 102617189, 102621306.
  7(1)-Hydroxychlorophyll a <=> Chlorophyll a. 7(1)-Hydroxychlorophyll a + 2 Reduced ferredoxin + 2 H+ <=> Chlorophyll a + 2 Oxidized ferredoxin + H2O (R09071, EC 1.17.7.2). Catalysed by 7-hydroxymethyl chlorophyll a reductase: 102624855.
  Chlorophyll b <=> 7(1)-Hydroxychlorophyll a. 7(1)-Hydroxychlorophyll a + NADP+ <=> Chlorophyll b + NADPH + H+ (R09070, EC 1.1.1.294). Catalysed by chlorophyll(ide) b reductase: 102617189, 102621306.
  Chlorophyllide b <=> Chlorophyll b. Chlorophyll b + H2O <=> Chlorophyllide b + Phytol (R09068, EC 3.1.1.14). Catalysed by chlorophyllase: CHLASE1, 102620504, 102621972, 127901493.
  7(1)-Hydroxychlorophyllide a <=> Chlorophyllide b. 7(1)-Hydroxychlorophyllide a + NAD+ <=> Chlorophyllide b + NADH + H+ (R08914, EC 1.1.1.294). Catalysed by chlorophyll(ide) b reductase: 102617189, 102621306.
  7(1)-Hydroxychlorophyllide a <=> Chlorophyllide b. 7(1)-Hydroxychlorophyllide a + NADP+ <=> Chlorophyllide b + NADPH + H+ (R08915, EC 1.1.1.294). Catalysed by chlorophyll(ide) b reductase: 102617189, 102621306.
  Chlorophyllide <=> Pheophorbide a. Chlorophyllide + 2 H+ <=> Pheophorbide a + Magnesium cation (R09033, EC 4.99.1.10). Catalysed by magnesium dechelatase: 102607042, 102625350.
  Pheophorbide a <=> Red chlorophyll catabolite. Pheophorbide a + 2 Reduced ferredoxin + 2 H+ + Oxygen <=> Red chlorophyll catabolite + 2 Oxidized ferredoxin (R08921, EC 1.14.15.17). Catalysed by pheophorbide a oxygenase: 102625487.
  Bacteriochlorophyllide a <=> Geranylgeranyl bacteriochlorophyllide a. Geranylgeranyl diphosphate + Bacteriochlorophyllide a <=> Geranylgeranyl bacteriochlorophyllide a + Diphosphate (R11514, EC 2.5.1.133). Catalysed by chlorophyll/bacteriochlorophyll a synthase: 102615732.
  Divinyl chlorophyllide a <=> Divinylprotochlorophyllide. Divinyl chlorophyllide a + NADP+ <=> Divinylprotochlorophyllide + NADPH + H+ (R06286, EC 1.3.1.33). Catalysed by protochlorophyllide reductase: 102614959.
  (-)-Epiafzelechin <=> Pelargonidin. (-)-Epiafzelechin + 2 NADP+ <=> Pelargonidin + 2 NADPH + H+ (R06541, EC 1.3.1.77). Catalysed by anthocyanidin reductase: 102618954.
  (-)-Epicatechin <=> Cyanidin. (-)-Epicatechin + 2 NADP+ <=> Cyanidin + 2 NADPH + H+ (R06542, EC 1.3.1.77). Catalysed by anthocyanidin reductase: 102618954.
  Cyanidin <=> Leucocyanidin. Cyanidin + Succinate + CO2 + 2 H2O <=> Leucocyanidin + 2-Oxoglutarate + Oxygen + H+ (R05036, EC 1.14.20.4). Catalysed by anthocyanidin synthase: ANS.
  Leucocyanidin <=> Taxifolin. Leucocyanidin + NADP+ <=> Taxifolin + NADPH + H+ (R03636, EC 1.1.1.219). Catalysed by bifunctional dihydroflavonol 4-reductase/flavanone 4-reductase: 102578060.
  Leucocyanidin <=> Taxifolin. Leucocyanidin + 2-Oxoglutarate + Oxygen <=> Taxifolin + Succinate + CO2 + H2O (R05723, EC 1.14.20.4). Catalysed by anthocyanidin synthase: ANS.
  Leucocyanidin <=> (+)-Catechin. Leucocyanidin + NADPH + H+ <=> (+)-Catechin + NADP+ + H2O (R06532, EC 1.17.1.3). Catalysed by leucoanthocyanidin reductase: 102621411.
  Cyanidin <=> Cyanidin 3-O-glucoside. Cyanidin + UDP-glucose <=> Cyanidin 3-O-glucoside + UDP (R06535, EC 2.4.1.115). Catalysed by anthocyanidin 3-O-glucosyltransferase: 102609299.
  (-)-Epigallocatechin <=> Delphinidin. (-)-Epigallocatechin + 2 NADP+ <=> Delphinidin + 2 NADPH + H+ (R06543, EC 1.3.1.77). Catalysed by anthocyanidin reductase: 102618954.
  Delphinidin <=> Leucodelphinidin. Delphinidin + Succinate + CO2 + 2 H2O <=> Leucodelphinidin + 2-Oxoglutarate + Oxygen + H+ (R05037, EC 1.14.20.4). Catalysed by anthocyanidin synthase: ANS.
  Leucodelphinidin <=> Dihydromyricetin. Leucodelphinidin + NADP+ <=> Dihydromyricetin + NADPH + H+ (R05038, EC 1.1.1.219). Catalysed by bifunctional dihydroflavonol 4-reductase/flavanone 4-reductase: 102578060.
  Leucodelphinidin <=> (+)-Gallocatechin. Leucodelphinidin + NADPH + H+ <=> (+)-Gallocatechin + NADP+ + H2O (R06533, EC 1.17.1.3). Catalysed by leucoanthocyanidin reductase: 102621411.
  Delphinidin <=> Delphinidin 3-O-glucoside. Delphinidin + UDP-glucose <=> Delphinidin 3-O-glucoside + UDP (R06536, EC 2.4.1.115). Catalysed by anthocyanidin 3-O-glucosyltransferase: 102609299.
  Lathosterol <=> 7-Dehydrocholesterol. Lathosterol + 2 Ferrocytochrome b5 + Oxygen + 2 H+ <=> 7-Dehydrocholesterol + 2 Ferricytochrome b5 + 2 H2O (R07215, EC 1.14.19.20). Catalysed by Delta7-sterol 5-desaturase: 102630557.
  1,7-Dimethylxanthine <=> 1,7-Dimethyluric acid. 1,7-Dimethylxanthine + Oxygen + H2O <=> 1,7-Dimethyluric acid + Hydrogen peroxide (R07977, EC 1.17.3.2). Catalysed by xanthine dehydrogenase/oxidase: 102622737.
  (+)-Borneol <=> (+)-Camphor. (+)-Borneol + NAD+ <=> (+)-Camphor + NADH + H+ (R02944, EC 1.1.1.198). Catalysed by (+)-borneol dehydrogenase: 102628349, 102628644.
  Primary fluorescent chlorophyll catabolite <=> Red chlorophyll catabolite. Primary fluorescent chlorophyll catabolite + 2 Oxidized ferredoxin <=> Red chlorophyll catabolite + 2 Reduced ferredoxin + 2 H+ (R09032, EC 1.3.7.12). Catalysed by red chlorophyll catabolite reductase: 102622999, 102623285.
  Long-chain aldehyde <=> Alkane. Long-chain aldehyde <=> Alkane + CO (R09466, EC 4.1.99.5). Catalysed by aldehyde decarbonylase: 102608894, 102609996, 102610181, 102610308.
  (2E,6E)-Farnesol <=> trans,trans-Farnesyl phosphate. (2E,6E)-Farnesol + CTP <=> trans,trans-Farnesyl phosphate + CDP (R09849, EC 2.7.1.216). Catalysed by farnesol kinase: 102607196.
  (+)-Secoisolariciresinol <=> (-)-Lariciresinol. (+)-Secoisolariciresinol + NADP+ <=> (-)-Lariciresinol + NADPH + H+ (R10228, EC 1.23.1.4). Catalysed by pinoresinol/lariciresinol reductase: 102608004, 102608287.
  (-)-Lariciresinol <=> (-)-Pinoresinol. (-)-Lariciresinol + NADP+ <=> (-)-Pinoresinol + NADPH + H+ (R10227, EC 1.23.1.3). Catalysed by pinoresinol/lariciresinol reductase: 102608004, 102608287.
  (2E,6E)-Farnesol <=> 2-trans,6-trans-Farnesal. (2E,6E)-Farnesol + NAD+ <=> 2-trans,6-trans-Farnesal + NADH + H+ (R10412, EC 1.1.1.354). Catalysed by NAD+-dependent farnesol dehydrogenase: 102617063.
  Very-long-chain (3R)-3-hydroxyacyl-CoA <=> Very-long-chain 3-oxoacyl-CoA. Very-long-chain (3R)-3-hydroxyacyl-CoA + NADP+ <=> Very-long-chain 3-oxoacyl-CoA + NADPH + H+ (R10826, EC 1.1.1.330). Catalysed by 17beta-estradiol 17-dehydrogenase / very-long-chain 3-oxoacyl-CoA reductase: 102607263, 102621211.
  Very-long-chain (3R)-3-hydroxyacyl-CoA <=> Very-long-chain trans-2,3-dehydroacyl-CoA. Very-long-chain (3R)-3-hydroxyacyl-CoA <=> Very-long-chain trans-2,3-dehydroacyl-CoA + H2O (R10827, EC 4.2.1.134). Catalysed by very-long-chain (3R)-3-hydroxyacyl-CoA dehydratase: 102610324, 102621321.
  Very-long-chain trans-2,3-dehydroacyl-CoA <=> Very-long-chain acyl-CoA. Very-long-chain acyl-CoA + NADP+ <=> Very-long-chain trans-2,3-dehydroacyl-CoA + NADPH + H+ (R10828, EC 1.3.1.93). Catalysed by very-long-chain enoyl-CoA reductase: 102619239.
  Bacteriochlorophyll a <=> Geranylgeranyl bacteriochlorophyllide a. Bacteriochlorophyll a + 3 NADP+ <=> Geranylgeranyl bacteriochlorophyllide a + 3 NADPH + 3 H+ (R11226, EC 1.3.1.111). Catalysed by geranylgeranyl diphosphate/geranylgeranyl-bacteriochlorophyllide a reductase: 102606922, 102628832.
  Dihydro-4-coumaroyl-CoA <=> Phloretin. Dihydro-4-coumaroyl-CoA + 3 Malonyl-CoA <=> Phloretin + 4 CoA + 3 CO2 (R12117, EC 2.3.1.74). Catalysed by chalcone synthase: 102606708, CHS2, 102612856, 102613437, 102616330, 102616623, 102620619, 102626778, 102629616, 127899064.
  Phloretin <=> Phlorizin. UDP-glucose + Phloretin <=> UDP + Phlorizin (R12088, EC 2.4.1.357). Catalysed by phlorizin synthase: 102628772.
  9-Hydroxy-12-oxo-10(E),15(Z)-octadecadienoic acid <=> 9-Hydroxy-12-oxo-15(Z)-octadecenoic acid. 9-Hydroxy-12-oxo-10(E),15(Z)-octadecadienoic acid + NADPH + H+ <=> 9-Hydroxy-12-oxo-15(Z)-octadecenoic acid + NADP+ (R12141, EC 1.3.1.-). Catalysed by chloroplastic oxoene reductase: 102609111, 102620917, 102621681.
  Links (11R)-Carlactonoic acid and (11R)-Methyl carlactonoate. (11R)-Carlactonoic acid + S-Adenosyl-L-methionine <=> (11R)-Methyl carlactonoate + S-Adenosyl-L-homocysteine (R13561, EC 2.1.1.-). Catalysed by carlactonoate methyltransferase: 102624842.
  Links (11R)-Methyl carlactonoate and (11R)-Hydroxymethyl carlactonoate. (11R)-Methyl carlactonoate + 2-Oxoglutarate + Oxygen <=> (11R)-Hydroxymethyl carlactonoate + Succinate + CO2 (R13562, EC 1.14.11.-). Catalysed by methylcarlactonoate oxidoreductase: 102625494.
  UDP-glucose <=> D-Glucose 1-phosphate. UDP-glucose + H2O <=> UMP + D-Glucose 1-phosphate (R00287, EC 3.6.1.9). Catalysed by ectonucleotide pyrophosphatase/phosphodiesterase family member 1/3: 102630945.
  UDP-glucose <=> D-Glucose 1-phosphate. UTP + D-Glucose 1-phosphate <=> Diphosphate + UDP-glucose (R00289, EC 2.7.7.64, 2.7.7.9). Catalysed by UTP--glucose-1-phosphate uridylyltransferase: 102627594, 102631070; UDP-sugar pyrophosphorylase: 102628031.
  UDP-glucose <=> Amylose. UDP-glucose + Amylose <=> UDP + Amylose (R00292, EC 2.4.1.242). Catalysed by granule-bound starch synthase: 102577951, 102625907.
  D-Fructose <=> D-Fructose 6-phosphate. ATP + D-Fructose <=> ADP + D-Fructose 6-phosphate (R00760, EC 2.7.1.1, 2.7.1.4). Catalysed by hexokinase: 102577960, 102607776, 102612701, 102626483, 102626762; fructokinase: 102609349, 102625168, 102625452, 102631467, 102631481.
  UDP-glucose <=> Sucrose 6'-phosphate. UDP-glucose + D-Fructose 6-phosphate <=> UDP + Sucrose 6'-phosphate (R00766, EC 2.4.1.14). Catalysed by sucrose-phosphate synthase: 102614911, 102618138, 102624502, 102630462.
  Sucrose 6'-phosphate <=> Sucrose. Sucrose 6'-phosphate + H2O <=> Sucrose + Orthophosphate (R00805, EC 3.1.3.24). Catalysed by sucrose-6-phosphatase: 102613091.
  Sucrose <=> D-Fructose. Sucrose + H2O <=> D-Fructose + D-Glucose (R00801, EC 3.2.1.20, 3.2.1.26). Catalysed by alpha-glucosidase: 102607007, 102608383, 102608677; beta-fructofuranosidase: 102616117, 102621187, 102621775, 102628296, 102630080, 102630383; beta-fructofuranosidase: 102607038, 102611270, 102612541, 102615351, 102620339, 102628794, 102630289, 127898593.
  Sucrose <=> UDP-glucose. UDP-glucose + D-Fructose <=> UDP + Sucrose (R00806, EC 2.4.1.13). Catalysed by sucrose synthase: 102615040, 102615807, 102616003, 102626007, 102627856, 102629055.
  UDP-glucose <=> alpha,alpha'-Trehalose 6-phosphate. UDP-glucose + alpha-D-Glucose 6-phosphate <=> UDP + alpha,alpha'-Trehalose 6-phosphate (R02737, EC 2.4.1.15). Catalysed by trehalose 6-phosphate synthase/phosphatase: 102609352, 102611843, 102612059, 102615793, 102616341, 102619985, 102626436, 102629877.
  alpha,alpha'-Trehalose 6-phosphate <=> alpha,alpha-Trehalose. alpha,alpha'-Trehalose 6-phosphate + H2O <=> alpha,alpha-Trehalose + Orthophosphate (R02778, EC 3.1.3.12). Catalysed by trehalose 6-phosphate phosphatase: 102613435, 102614571, 102616446, 102620821, 102627037, 102628590, 102629242, 127898622; trehalose 6-phosphate synthase/phosphatase: 102609352, 102611843, 102612059, 102615793, 102616341, 102619985, 102626436, 102629877.
  Links UDP-glucose and UDP-6-sulfoquinovose. UDP-glucose + Sulfite <=> UDP-6-sulfoquinovose + H2O (R05775, EC 3.13.1.1). Catalysed by UDP-sulfoquinovose synthase: 102623436.
  (S)-3-Methyl-2-oxopentanoic acid + Enzyme N6-(lipoyl)lysine <=> [Dihydrolipoyllysine-residue (2-methylpropanoyl)transferase] S-(2-methylbutanoyl)dihydrolipoyllysine + CO2 (R04225, EC 1.2.4.4). Catalysed by 2-oxoisovalerate dehydrogenase E1 component subunit alpha: 102608790, 102627777; 2-oxoisovalerate dehydrogenase E1 component subunit beta: 102626842.
  Prephytoene diphosphate <=> all-trans-Phytoene + Diphosphate (R07270, EC 2.5.1.32). Catalysed by 15-cis-phytoene synthase: CitPSY, 102614132.
  Episterol + 2 Ferrocytochrome b5 + Oxygen + 2 H+ <=> 5,7,24(28)-Ergostatrienol + 2 Ferricytochrome b5 + 2 H2O (R07505). Catalysed by Delta7-sterol 5-desaturase: 102630557.
  Enzyme N6-(dihydrolipoyl)lysine + NAD+ <=> Enzyme N6-(lipoyl)lysine + NADH + H+ (R07618, EC 1.8.1.4). Catalysed by dihydrolipoyl dehydrogenase: 102624649, 102627107.

Other genes on the map:
  102627315: pyruvate, phosphate dikinase, chloroplastic isoform X1 [K01006; EC 2.7.9.1]
  102577973: pyruvate decarboxylase [K01568; EC 4.1.1.1]
  102618817: pyruvate decarboxylase 2 [K01568; EC 4.1.1.1]
  102620758: N-carbamoylputrescine amidase [K12251; EC 3.5.1.53]
  102613265: cytochrome P450 734A1 [K15639; EC 1.14.-.-]
  102619882: cytochrome P450 711A1 [K20771; EC 1.14.-.-]
  102628671: cytochrome P450 711A1-like isoform X1 [K20771; EC 1.14.-.-]
  102624397: gamma-glutamyl peptidase 3-like [K22314; EC 3.4.19.16]
  102629214: gamma-glutamyl peptidase 5-like [K22314; EC 3.4.19.16]

The pathway described above: Biosynthesis of secondary metabolites - Citrus sinensis (Valencia orange)
KEGG pathway cit01110

Modules complete in this genome:
  Lysine biosynthesis, DAP aminotransferase pathway, aspartate => lysine (M00527)
  Tocopherol/tocotorienol biosynthesis, homogentisate + phytyl/geranylgeranyl-PP => tocopherol/tocotorienol (M00112)
  Jasmonic acid biosynthesis (M00113)
  Valine/isoleucine biosynthesis, pyruvate => valine / 2-oxobutanoate => isoleucine (M00019)
  Cysteine biosynthesis, serine => cysteine (M00021)
  Shikimate pathway, phosphoenolpyruvate + erythrose-4P => chorismate (M00022)
  Tryptophan biosynthesis, chorismate => tryptophan (M00023)
  Riboflavin biosynthesis, plants and bacteria, GTP => riboflavin/FMN/FAD (M00125)
  Ethylene biosynthesis, methionine => ethylene (M00368)
  C10-C20 isoprenoid biosynthesis, bacteria (M00364)
  C10-C20 isoprenoid biosynthesis, plants (M00366)
  Histidine biosynthesis, PRPP => histidine (M00026)
  Tyrosine biosynthesis, chorismate => arogenate => tyrosine (M00040)
  Flavanone biosynthesis, phenylalanine => naringenin (M00137)
  Flavonoid biosynthesis, naringenin => pelargonidin (M00138)
  Monolignol biosynthesis, phenylalanine/tyrosine => monolignol (M00039)
  Castasterone biosynthesis, plants, campesterol => castasterone (M00371)
  Glyoxylate cycle (M00012)
  Abscisic acid biosynthesis, plants, 9'-cis-neoxanthin/9-cis-violaxanthin => abscisic acid (M00372)
  Ascorbate biosynthesis, plants, fructose-6P => ascorbate (M00114)
  Threonine biosynthesis, aspartate => homoserine => threonine (M00018)
  Heme biosynthesis, plants and bacteria, glutamate => heme (M00121)
  C5 isoprenoid biosynthesis, mevalonate pathway (M00095)
  C5 isoprenoid biosynthesis, non-mevalonate pathway (M00096)
  Lycopene biosynthesis, geranylgeranyl-PP => lycopene (M00097)
  Photorespiration (M00532)
  Leucine biosynthesis, 2-oxoisovalerate => 2-oxoisocaproate (M00432)
  Phenylalanine biosynthesis, chorismate => arogenate => phenylalanine (M00910)
  Gibberellin A12 biosynthesis, plants, GAPP => GA12 (M00927)
  Phytosterol biosynthesis, squalene 2,3-epoxide => campesterol/sitosterol (M00917)
  Phylloquinone biosynthesis, chorismate (+ phytyl-PP) => phylloquinol (M00932)
  Plastoquinone biosynthesis, homogentisate + solanesyl-PP => plastoquinol (M00933)
  Melatonin biosynthesis, plants, tryptophan => serotonin => melatonin (M00936)
  Gibberellin A4/A1 biosynthesis, plants, GA12/GA53 => GA4/GA1 (M00928)
  Lutein biosynthesis, plants, lycopene => lutein (M01040)
  Xanthophyll cycle (M01046)
  Zeaxanthin biosynthesis, lycopene => beta-carotene => zeaxanthin (M01045)

Related pathways:
  Glycolysis / Gluconeogenesis; Citrate cycle (TCA cycle); Pentose phosphate pathway; Ascorbate and aldarate metabolism; Cutin, suberine and wax biosynthesis; Steroid biosynthesis; Ubiquinone and other terpenoid-quinone biosynthesis; Arginine biosynthesis; Purine metabolism; Caffeine metabolism; Alanine, aspartate and glutamate metabolism; Glycine, serine and threonine metabolism; Monobactam biosynthesis; Cysteine and methionine metabolism; Valine, leucine and isoleucine degradation; Valine, leucine and isoleucine biosynthesis; Lysine biosynthesis; Histidine metabolism; Tryptophan metabolism; Phenylalanine, tyrosine and tryptophan biosynthesis; Phosphonate and phosphinate metabolism; Cyanoamino acid metabolism; Starch and sucrose metabolism; Glycerophospholipid metabolism; alpha-Linolenic acid metabolism; Glyoxylate and dicarboxylate metabolism; Butanoate metabolism; Riboflavin metabolism; Pantothenate and CoA biosynthesis; Porphyrin metabolism; Terpenoid backbone biosynthesis; Monoterpenoid biosynthesis; Diterpenoid biosynthesis; Brassinosteroid biosynthesis; Carotenoid biosynthesis; Zeatin biosynthesis; Sesquiterpenoid and triterpenoid biosynthesis; Phenylpropanoid biosynthesis; Flavonoid biosynthesis; Anthocyanin biosynthesis; Isoflavonoid biosynthesis; Flavone and flavonol biosynthesis; Stilbenoid, diarylheptanoid and gingerol biosynthesis; Isoquinoline alkaloid biosynthesis; Tropane, piperidine and pyridine alkaloid biosynthesis; Betalain biosynthesis; Glucosinolate biosynthesis; Biosynthesis of various alkaloids; Biosynthesis of various plant secondary metabolites
